One subsystem of blankName (saracardoso/Metabolic_Models), a genome-scale metabolic model of Homo sapiens: 67 reactions and 17 genes.

- AMP + butyryl-CoA + PPi <-> ATP + butyrate + CoA in the cytosol. MAR00156 (EC 6.2.1.2), encoded by ACSM3 or ACSM2B or ACSM1 or ACSM5 or ACSM2A or ACSM4. KEGG R01176; MetaNetX MNXR106508.
- AMP + pentanoyl-CoA + PPi <-> ATP + CoA + valeric acid in the cytosol. MAR00165 (EC 6.2.1.2), encoded by ACSM3 or ACSM2B or ACSM1 or ACSM5 or ACSM2A or ACSM4.
- AMP + hexanoyl-CoA + PPi <-> ATP + CoA + hexanoic acid in the cytosol. MAR00168 (EC 6.2.1.2), encoded by ACSM3 or ACSM2B or ACSM1 or ACSM5 or ACSM2A or ACSM4.
- AMP + heptanoyl-CoA + PPi -> ATP + CoA + heptylic acid in the cytosol. MAR00171 (EC 6.2.1.2), encoded by ACSM3 or ACSM2B or ACSM1 or ACSM5 or ACSM2A or ACSM4. Closed in the default model.
- AMP + octanoyl-CoA + PPi <-> ATP + CoA + octanoic acid in the cytosol. MAR00174 (EC 6.2.1.2), encoded by ACSM3 or ACSM2B or ACSM1 or ACSM5 or ACSM2A or ACSM4.
- AMP + nonanoyl-CoA + PPi -> ATP + CoA + nonanoic acid in the cytosol. MAR00177 (EC 6.2.1.2), encoded by ACSM3 or ACSM2B or ACSM1 or ACSM5 or ACSM2A or ACSM4. Closed in the default model.
- AMP + decanoyl-CoA + PPi <-> ATP + CoA + decanoic acid in the cytosol. MAR00180 (EC 6.2.1.2), encoded by ACSM3 or ACSM2B or ACSM1 or ACSM5 or ACSM2A or ACSM4.
- AMP + PPi + undecanoyl-CoA -> ATP + CoA + undecylic acid in the cytosol. MAR00184 (EC 6.2.1.2), encoded by ACSM3 or ACSM2B or ACSM1 or ACSM5 or ACSM2A or ACSM4. Closed in the default model.
- AMP + lauroyl-CoA + PPi -> ATP + CoA + lauric acid in the cytosol. MAR00188 (EC 6.2.1.3), encoded by ACSL4 or ACSBG1 or ACSL3 or ACSBG2 or SLC27A2 or ACSL1 or ACSL6 or ACSL5 or MEIKIN. Closed in the default model.
- AMP + PPi + tridecanoyl-CoA -> ATP + CoA + tridecylic acid in the cytosol. MAR00192 (EC 6.2.1.3), encoded by ACSL4 or ACSBG1 or ACSL3 or ACSBG2 or SLC27A2 or ACSL1 or ACSL6 or ACSL5 or MEIKIN. Closed in the default model.
- AMP + myristoyl-CoA + PPi <-> ATP + CoA + myristic acid in the cytosol. MAR00196 (EC 6.2.1.3), encoded by ACSL4 or ACSBG1 or ACSL3 or ACSBG2 or SLC27A2 or ACSL1 or ACSL6 or ACSL5 or MEIKIN. MetaNetX MNXR99145.
- (9E)-tetradecenoic acid + ATP + CoA <-> (9E)-tetradecenoyl-CoA + AMP + PPi in the cytosol. MAR00200 (EC 6.2.1.3), encoded by ACSL4 or ACSBG1 or ACSL3 or ACSBG2 or SLC27A2 or ACSL1 or ACSL6 or ACSL5 or MEIKIN.
- (7Z)-tetradecenoic acid + ATP + CoA -> (7Z)-tetradecenoyl-CoA + AMP + PPi in the cytosol. MAR00204 (EC 6.2.1.3), encoded by ACSL4 or ACSBG1 or ACSL3 or ACSBG2 or SLC27A2 or ACSL1 or ACSL6 or ACSL5 or MEIKIN. Closed in the default model.
- 5-tetradecenoyl-CoA + AMP + PPi -> ATP + CoA + physeteric acid in the cytosol. MAR00209 (EC 6.2.1.3), encoded by ACSL4 or ACSBG1 or ACSL3 or ACSBG2 or SLC27A2 or ACSL1 or ACSL6 or ACSL5 or MEIKIN. Closed in the default model.
- AMP + pentadecanoyl-CoA + PPi -> ATP + CoA + pentadecylic acid in the cytosol. MAR00213 (EC 6.2.1.3), encoded by ACSL4 or ACSBG1 or ACSL3 or ACSBG2 or SLC27A2 or ACSL1 or ACSL6 or ACSL5 or MEIKIN. MetaNetX MNXR99150. Closed in the default model.
- AMP + palmitoyl-CoA + PPi <-> ATP + CoA + palmitate in the cytosol. MAR00217 (EC 6.2.1.3), encoded by ACSL4 or ACSBG1 or ACSL3 or ACSBG2 or SLC27A2 or ACSL1 or ACSL6 or ACSL5 or MEIKIN. PMID 8584017, 10548543, 17379924, 17681178, 10548543. KEGG R01280; MetaNetX MNXR99153.
- AMP + palmitoleoyl-CoA + PPi -> ATP + CoA + palmitolate in the cytosol. MAR00226 (EC 6.2.1.3), encoded by ACSL4 or ACSBG1 or ACSL3 or ACSBG2 or SLC27A2 or ACSL1 or ACSL6 or ACSL5 or MEIKIN. PMID 8584017, 9784915, 10479480. Closed in the default model.
- 7-hexadecenoyl-CoA + AMP + PPi <-> 7-palmitoleic acid + ATP + CoA in the cytosol. MAR00233 (EC 6.2.1.3), encoded by ACSL4 or ACSBG1 or ACSL3 or ACSBG2 or SLC27A2 or ACSL1 or ACSL6 or ACSL5 or MEIKIN.
- AMP + heptadecanoyl-CoA + PPi <-> ATP + CoA + margaric acid in the cytosol. MAR00237 (EC 6.2.1.3), encoded by ACSL4 or ACSBG1 or ACSL3 or ACSBG2 or SLC27A2 or ACSL1 or ACSL6 or ACSL5 or MEIKIN.
- (10Z)-heptadecenoic acid + ATP + CoA -> (10Z)-heptadecenoyl-CoA + AMP + PPi in the cytosol. MAR00241 (EC 6.2.1.3), encoded by ACSL4 or ACSBG1 or ACSL3 or ACSBG2 or SLC27A2 or ACSL1 or ACSL6 or ACSL5 or MEIKIN. Closed in the default model.
- 9-heptadecenoyl-CoA + AMP + PPi -> 9-heptadecylenic acid + ATP + CoA in the cytosol. MAR00245 (EC 6.2.1.3), encoded by ACSL4 or ACSBG1 or ACSL3 or ACSBG2 or SLC27A2 or ACSL1 or ACSL6 or ACSL5 or MEIKIN. Closed in the default model.
- AMP + PPi + stearoyl-CoA <-> ATP + CoA + stearate in the cytosol. MAR00249 (EC 6.2.1.3), encoded by ACSL4 or ACSBG1 or ACOT2 or ACSL3 or ACSBG2 or SLC27A2 or ACSL1 or ACSL6 or ACOT4 or ACSL5 or MEIKIN. PMID 8584017.
- (13Z)-octadecenoic acid + ATP + CoA <-> (13Z)-octadecenoyl-CoA + AMP + PPi in the cytosol. MAR00255 (EC 6.2.1.3), encoded by ACSL4 or ACSBG1 or ACSL3 or ACSBG2 or SLC27A2 or ACSL1 or ACSL6 or ACSL5 or MEIKIN.
- (13Z)-octadecenoyl-CoA + AMP + PPi <-> (7Z)-octadecenoic acid + ATP + CoA in the cytosol. MAR00271 (EC 6.2.1.3), encoded by ACSL4 or ACSBG1 or ACSL3 or ACSBG2 or SLC27A2 or ACSL1 or ACSL6 or ACSL5 or MEIKIN.
- AMP + cis-vaccenoyl-CoA + PPi <-> ATP + cis-vaccenic acid + CoA in the cytosol. MAR00259 (EC 6.2.1.3), encoded by ACSL4 or ACSBG1 or ACSL3 or ACSBG2 or SLC27A2 or ACSL1 or ACSL6 or ACSL5 or MEIKIN.
- ATP + CoA + oleate -> AMP + oleoyl-CoA + PPi in the cytosol. MAR00263 (EC 6.2.1.3), encoded by ACSL4 or ACSBG1 or ACSL3 or ACSBG2 or SLC27A2 or ACSL1 or ACSL6 or ACSL5 or MEIKIN. PMID 8584017. MetaNetX MNXR99168.
- (9E)-octadecenoyl-CoA + AMP + PPi -> ATP + CoA + elaidate in the cytosol. MAR00267 (EC 6.2.1.3), encoded by ACSL4 or ACSBG1 or ACSL3 or ACSBG2 or SLC27A2 or ACSL1 or ACSL6 or ACSL5 or MEIKIN. Closed in the default model.
- (6Z,9Z)-octadecadienoic acid + ATP + CoA <-> (6Z,9Z)-octadecadienoyl-CoA + AMP + PPi in the cytosol. MAR00275 (EC 6.2.1.3), encoded by ACSL4 or ACSBG1 or ACSL3 or ACSBG2 or SLC27A2 or ACSL1 or ACSL6 or ACSL5 or MEIKIN.
- AMP + nonadecanoyl-CoA + PPi <-> ATP + CoA + nonadecylic acid in the cytosol. MAR00279 (EC 6.2.1.3), encoded by ACSL4 or ACSBG1 or ACSL3 or ACSBG2 or SLC27A2 or ACSL1 or ACSL6 or ACSL5 or MEIKIN.
- AMP + eicosanoyl-CoA + PPi <-> ATP + CoA + eicosanoate in the cytosol. MAR00283 (EC 6.2.1.3), encoded by ACSL4 or ACSBG1 or ACSL3 or ACSBG2 or SLC27A2 or ACSL1 or ACSL6 or ACSL5 or MEIKIN. Rhea 46211, 46208; MetaNetX MNXR99181.
- (13Z)-eicosenoic acid + ATP + CoA <-> (13Z)-eicosenoyl-CoA + AMP + PPi in the cytosol. MAR00289 (EC 6.2.1.3), encoded by ACSL4 or ACSBG1 or ACSL3 or ACSBG2 or SLC27A2 or ACSL1 or ACSL6 or ACSL5 or MEIKIN.
- (11Z)-eicosenoyl-CoA + AMP + PPi -> ATP + cis-gondoic acid + CoA in the cytosol. MAR00293 (EC 6.2.1.3), encoded by ACSL4 or ACSBG1 or ACSL3 or ACSBG2 or SLC27A2 or ACSL1 or ACSL6 or ACSL5 or MEIKIN. Closed in the default model.
- 9-eicosenoic acid + ATP + CoA -> 9-eicosenoyl-CoA + AMP + PPi in the cytosol. MAR00297 (EC 6.2.1.3), encoded by ACSL4 or ACSBG1 or ACSL3 or ACSBG2 or SLC27A2 or ACSL1 or ACSL6 or ACSL5 or MEIKIN. Closed in the default model.
- (8Z,11Z)-eicosadienoyl-CoA + AMP + PPi -> 8,11-eicosadienoic acid + ATP + CoA in the cytosol. MAR00301 (EC 6.2.1.3), encoded by ACSL4 or ACSBG1 or ACSL3 or ACSBG2 or SLC27A2 or ACSL1 or ACSL6 or ACSL5 or MEIKIN. Closed in the default model.
- (5Z,8Z,11Z)-eicosatrienoyl-CoA + AMP + PPi <-> ATP + CoA + mead acid in the cytosol. MAR00305 (EC 6.2.1.3), encoded by ACSL4 or ACSBG1 or ACSL3 or ACSBG2 or SLC27A2 or ACSL1 or ACSL6 or ACSL5 or MEIKIN.
- AMP + heneicosanoyl-CoA + PPi <-> ATP + CoA + henicosanoic acid in the cytosol. MAR00309 (EC 6.2.1.3), encoded by ACSL4 or ACSBG1 or ACSL3 or ACSBG2 or SLC27A2 or ACSL1 or ACSL6 or ACSL5 or MEIKIN.
- AMP + docosanoyl-CoA + PPi <-> ATP + behenic acid + CoA in the cytosol. MAR00313 (EC 6.2.1.3), encoded by ACSL4 or ACSBG1 or ACSL3 or ACSBG2 or SLC27A2 or ACSL1 or ACSL6 or ACSL5 or MEIKIN.
- (13Z)-docosenoyl-CoA + AMP + PPi <-> ATP + cis-erucic acid + CoA in the cytosol. MAR00319 (EC 6.2.1.3), encoded by ACSL4 or ACSBG1 or ACSL3 or ACSBG2 or SLC27A2 or ACSL1 or ACSL6 or ACSL5 or MEIKIN.
- (11Z)-docosenoyl-CoA + AMP + PPi <-> ATP + cis-cetoleic acid + CoA in the cytosol. MAR00323 (EC 6.2.1.3), encoded by ACSL4 or ACSBG1 or ACSL3 or ACSBG2 or SLC27A2 or ACSL1 or ACSL6 or ACSL5 or MEIKIN.
- AMP + PPi + tricosanoyl-CoA <-> ATP + CoA + tricosanoic acid in the cytosol. MAR00327 (EC 6.2.1.3), encoded by ACSL4 or ACSBG1 or ACSL3 or ACSBG2 or SLC27A2 or ACSL1 or ACSL6 or ACSL5 or MEIKIN.
- AMP + PPi + tetracosanoyl-CoA <-> ATP + CoA + lignocerate in the cytosol. MAR00331 (EC 6.2.1.3), encoded by ACSL4 or ACSBG1 or ACSL3 or ACSBG2 or SLC27A2 or ACSL1 or ACSL6 or ACSL5 or MEIKIN.
- (15Z)-tetracosenoyl-CoA + AMP + PPi <-> ATP + CoA + nervonic acid in the cytosol. MAR00337 (EC 6.2.1.3), encoded by ACSL4 or ACSBG1 or ACSL3 or ACSBG2 or SLC27A2 or ACSL1 or ACSL6 or ACSL5 or MEIKIN.
- AMP + hexacosanoyl-CoA + PPi <-> ATP + cerotic acid + CoA in the cytosol. MAR00341 (EC 6.2.1.3), encoded by ACSL4 or ACSBG1 or ACSL3 or ACSBG2 or SLC27A2 or ACSL1 or ACSL6 or ACSL5 or MEIKIN.
- AMP + hexacosenoyl-CoA + PPi -> ATP + CoA + ximenic acid in the cytosol. MAR00345 (EC 6.2.1.3), encoded by ACSL4 or ACSBG1 or ACSL3 or ACSBG2 or SLC27A2 or ACSL1 or ACSL6 or ACSL5 or MEIKIN. Closed in the default model.
- AMP + linolenoyl-CoA + PPi <-> ATP + CoA + linolenate in the cytosol. MAR00349 (EC 6.2.1.3), encoded by ACSL4 or ACSBG1 or ACSL3 or ACSBG2 or SLC27A2 or ACSL1 or ACSL6 or ACSL5 or MEIKIN.
- (6Z,9Z,12Z,15Z)-octadecatetraenoyl-CoA + AMP + PPi <-> ATP + CoA + stearidonic acid in the cytosol. MAR00353 (EC 6.2.1.3), encoded by ACSL4 or ACSBG1 or ACSL3 or ACSBG2 or SLC27A2 or ACSL1 or ACSL6 or ACSL5 or MEIKIN.
- (8Z,11Z,14Z,17Z)-eicosatetraenoyl-CoA + AMP + PPi <-> ATP + CoA + omega-3-arachidonic acid in the cytosol. MAR00357 (EC 6.2.1.3), encoded by ACSL4 or ACSBG1 or ACSL3 or ACSBG2 or SLC27A2 or ACSL1 or ACSL6 or ACSL5 or MEIKIN.
- (5Z,8Z,11Z,14Z,17Z)-eicosapentaenoyl-CoA + AMP + PPi <-> ATP + CoA + EPA in the cytosol. MAR00361 (EC 6.2.1.3), encoded by ACSL4 or ACSBG1 or ACSL3 or ACSBG2 or SLC27A2 or ACSL1 or ACSL6 or ACSL5 or MEIKIN. PMID 10479480, 9784915, 10479480, 9784915.
- (7Z,10Z,13Z,16Z,19Z)-docosapentaenoyl-CoA + AMP + PPi <-> ATP + CoA + DPA in the cytosol. MAR00365 (EC 6.2.1.3), encoded by ACSL4 or ACSBG1 or ACSL3 or ACSBG2 or SLC27A2 or ACSL1 or ACSL6 or ACSL5 or MEIKIN.
- (9Z,12Z,15Z,18Z,21Z)-TPA + ATP + CoA <-> (9Z,12Z,15Z,18Z,21Z)-tetracosapentaenoyl-CoA + AMP + PPi in the cytosol. MAR00369 (EC 6.2.1.3), encoded by ACSL4 or ACSBG1 or ACSL3 or ACSBG2 or SLC27A2 or ACSL1 or ACSL6 or ACSL5 or MEIKIN.
- (6Z,9Z,12Z,15Z,18Z,21Z)-THA + ATP + CoA <-> (6Z,9Z,12Z,15Z,18Z,21Z)-tetracosahexaenoyl-CoA + AMP + PPi in the cytosol. MAR00373 (EC 6.2.1.3), encoded by ACSL4 or ACSBG1 or ACSL3 or ACSBG2 or SLC27A2 or ACSL1 or ACSL6 or ACSL5 or MEIKIN. PMID 9784915, 9784915.
- (4Z,7Z,10Z,13Z,16Z,19Z)-docosahexaenoyl-CoA + AMP + PPi -> ATP + CoA + DHA in the cytosol. MAR00377 (EC 6.2.1.3), encoded by ACSL4 or ACSBG1 or ACSL3 or ACSBG2 or SLC27A2 or ACSL1 or ACSL6 or ACSL5 or MEIKIN. Closed in the default model.
- (11Z,14Z,17Z)-eicosatrienoic acid + ATP + CoA -> (11Z,14Z,17Z)-eicosatrienoyl-CoA + AMP + PPi in the cytosol. MAR00381 (EC 6.2.1.3), encoded by ACSL4 or ACSBG1 or ACSL3 or ACSBG2 or SLC27A2 or ACSL1 or ACSL6 or ACSL5 or MEIKIN. Closed in the default model.
- 13,16,19-docosatrienoic acid + ATP + CoA <-> 13,16,19-docosatrienoyl-CoA + AMP + PPi in the cytosol. MAR00385 (EC 6.2.1.3), encoded by ACSL4 or ACSBG1 or ACSL3 or ACSBG2 or SLC27A2 or ACSL1 or ACSL6 or ACSL5 or MEIKIN.
- 10,13,16,19-docosatetraenoic acid + ATP + CoA <-> 10,13,16,19-docosatetraenoyl-CoA + AMP + PPi in the cytosol. MAR00389 (EC 6.2.1.3), encoded by ACSL4 or ACSBG1 or ACSL3 or ACSBG2 or SLC27A2 or ACSL1 or ACSL6 or ACSL5 or MEIKIN.
- 12,15,18,21-tetracosatetraenoic acid + ATP + CoA <-> 12,15,18,21-tetracosatetraenoyl-CoA + AMP + PPi in the cytosol. MAR00393 (EC 6.2.1.3), encoded by ACSL4 or ACSBG1 or ACSL3 or ACSBG2 or SLC27A2 or ACSL1 or ACSL6 or ACSL5 or MEIKIN.
- AMP + linoleoyl-CoA + PPi <-> ATP + CoA + linoleate in the cytosol. MAR00397 (EC 6.2.1.3), encoded by ACSL4 or ACSBG1 or ACSL3 or ACSBG2 or SLC27A2 or ACSL1 or ACSL6 or ACSL5 or MEIKIN. PMID 8584017. MetaNetX MNXR99175.
- AMP + gamma-linolenoyl-CoA + PPi <-> ATP + CoA + gamma-linolenate in the cytosol. MAR00401 (EC 6.2.1.3), encoded by ACSL4 or ACSBG1 or ACSL3 or ACSBG2 or SLC27A2 or ACSL1 or ACSL6 or ACSL5 or MEIKIN. PMID 8584017.
- AMP + dihomo-gamma-linolenoyl-CoA + PPi <-> ATP + CoA + dihomo-gamma-linolenate in the cytosol. MAR00405 (EC 6.2.1.3), encoded by ACSL4 or ACSBG1 or ACSL3 or ACSBG2 or SLC27A2 or ACSL1 or ACSL6 or ACSL5 or MEIKIN.
- AMP + arachidonyl-CoA + PPi <-> arachidonate + ATP + CoA in the cytosol. MAR00409 (EC 6.2.1.3), encoded by ACSL4 or ACSBG1 or ACSL3 or ACSBG2 or SLC27A2 or ACSL1 or ACSL6 or ACSL5 or MEIKIN. PMID 8584017, 12525535, 11889465. KEGG R01598; MetaNetX MNXR99183.
- (7Z,10Z,13Z,16Z)-docosatetraenoyl-CoA + AMP + PPi -> adrenic acid + ATP + CoA in the cytosol. MAR00413 (EC 6.2.1.3), encoded by ACSL4 or ACSBG1 or ACSL3 or ACSBG2 or SLC27A2 or ACSL1 or ACSL6 or ACSL5 or MEIKIN. Closed in the default model.
- (9Z,12Z,15Z,18Z)-TTA + ATP + CoA <-> (9Z,12Z,15Z,18Z)-tetracosatetraenoyl-CoA + AMP + PPi in the cytosol. MAR00417 (EC 6.2.1.3), encoded by ACSL4 or ACSBG1 or ACSL3 or ACSBG2 or SLC27A2 or ACSL1 or ACSL6 or ACSL5 or MEIKIN.
- (6Z,9Z,12Z,15Z,18Z)-TPA + ATP + CoA <-> (6Z,9Z,12Z,15Z,18Z)-tetracosapentaenoyl-CoA + AMP + PPi in the cytosol. MAR00421 (EC 6.2.1.3), encoded by ACSL4 or ACSBG1 or ACSL3 or ACSBG2 or SLC27A2 or ACSL1 or ACSL6 or ACSL5 or MEIKIN. PMID 10479480, 9784915, 10479480, 9784915.
- (4Z,7Z,10Z,13Z,16Z)-DPA + ATP + CoA -> (4Z,7Z,10Z,13Z,16Z)-docosapentaenoyl-CoA + AMP + PPi in the cytosol. MAR00425 (EC 6.2.1.3), encoded by ACSL4 or ACSBG1 or ACSL3 or ACSBG2 or SLC27A2 or ACSL1 or ACSL6 or ACSL5 or MEIKIN. Closed in the default model.
- (11Z,14Z)-eicosadienoic acid + ATP + CoA -> (11Z,14Z)-eicosadienoyl-CoA + AMP + PPi in the cytosol. MAR00429 (EC 6.2.1.3), encoded by ACSL4 or ACSBG1 or ACSL3 or ACSBG2 or SLC27A2 or ACSL1 or ACSL6 or ACSL5 or MEIKIN. Closed in the default model.
- (13Z,16Z)-docosadienoic acid + ATP + CoA <-> (13Z,16Z)-docosadienoyl-CoA + AMP + PPi in the cytosol. MAR00433 (EC 6.2.1.3), encoded by ACSL4 or ACSBG1 or ACSL3 or ACSBG2 or SLC27A2 or ACSL1 or ACSL6 or ACSL5 or MEIKIN.
- 10,13,16-docosatrienoyl-CoA + AMP + PPi <-> 10,13,16-docosatriynoic acid + ATP + CoA in the cytosol. MAR00437 (EC 6.2.1.3), encoded by ACSL4 or ACSBG1 or ACSL3 or ACSBG2 or SLC27A2 or ACSL1 or ACSL6 or ACSL5 or MEIKIN.

Genes: ACSM3, ACSM2B, ACSM1, ACSM5, ACSM2A, ACSM4, ACSL4, ACSBG1, ACSL3, ACSBG2, SLC27A2, ACSL1, ACSL6, ACSL5, MEIKIN, ACOT2, ACOT4

Subsystem: Fatty acid activation (cytosolic)